Glycerolipid metabolism in Helicobacter pylori J99
Subsystem of 85963.7 (emmamglass/PATHGENN), a genome-scale metabolic model of Helicobacter pylori J99. It holds 3 reactions and 3 genes.
The model file names no subsystems; reactions are grouped by the subsystem or pathway that their identifiers have in BiGG, VMH, KEGG or MetaCyc, so a group may be only a fragment of its pathway.
Gene identifiers with a prefix, such as mhw:ACT01_07725, appear to be sequence matches in KEGG and can belong to other species.

1. Phosphatidylglycerol:Membrane-Derived-Oligosaccharide-D-Glucose Glycerophosphotransferase, EC 2.7.8.20
   Phosphatidylglycerol + Diglucosyl-diacylglycerol <=> Glycerophosphoglycoglycerolipid + 1,2-Diacyl-sn-glycerol  (cytosol)
   Genes: mhw:ACT01_07725

2. ATP:1,2-diacylglycerol 3-phosphotransferase, EC 2.7.1.107
   1,2-Diacyl-sn-glycerol + ATP <=> 1,2-diacyl-sn-glycerol 3-phosphate + ADP + H+  (cytosol)
   Genes: hpj:jhp_0640

3. UDPglucose:1,2-diacylglycerol 3-D-glucosyltransferase, EC 2.4.1.157, 2.4.1.336
   UDP-glucose + 1,2-Diacyl-sn-glycerol <=> Glcbeta1->3acyl2Gro + UDP  (cytosol)
   Genes: mpz:Marpi_0366

Genes: hpj:jhp_0640, mhw:ACT01_07725, mpz:Marpi_0366